S67_minglc_871_04-11-2021 (andreas-wagner-uzh/community-assembly-2022): Alanine, aspartate and glutamate metabolism
Organism: an organism or community that the file does not name
7 reactions.
The model file names no subsystems; reactions are grouped by the subsystem or pathway that their identifiers have in BiGG, VMH, KEGG or MetaCyc, so a group may be only a fragment of its pathway.

reaction | equation | compartment | EC | gene rule | PMID
R00708: L-1-Pyrroline-5-carboxylate:NAD+ oxidoreductase | 2 H2O + NADP + 1pyr5c => NADPH + L-Glutamate + H+ | cytosol | - | - | -
R00243: L-Glutamate:NAD+ oxidoreductase (deaminating) | H2O + NAD + L-Glutamate <=> NADH + NH3 + 2-Oxoglutarate + H+ | cytosol | - | - | -
R00093: L-glutamate:NAD+ oxidoreductase (transaminating) | NADH + 2-Oxoglutarate + L-Glutamine + H+ => NAD + 2 L-Glutamate | cytosol | - | - | -
R00400: L-Alanine:2-oxo-acid aminotransferase | Oxaloacetate + L-Alanine <=> Pyruvate + L-Aspartate | cytosol | - | - | -
R00576: L-Glutamine:pyruvate aminotransferase | Pyruvate + L-Glutamine => L-Alanine + 2-Oxoglutaramate | cytosol | - | - | -
R00269: 2-Oxoglutaramate amidohydrolase | H2O + 2-Oxoglutaramate => NH3 + 2-Oxoglutarate | cytosol | - | - | -
R00357: L-Aspartic acid:oxygen oxidoreductase (deaminating) | H2O + O2 + L-Aspartate => NH3 + H2O2 + Oxaloacetate | cytosol | - | - | -